One subsystem of EMBL GEMs Actinomyces radingae DSM 9169, a genome-scale metabolic model of Actinomyces radingae DSM 9169: 10 reactions and 5 genes.
The model file names no subsystems; reactions are grouped by the subsystem or pathway that their identifiers have in BiGG, VMH, KEGG or MetaCyc, so a group may be only a fragment of its pathway.

reaction | equation | compartment | EC | gene rule | PMID
D-alanine-D-alanine dipeptidase | D-Alanyl-D-alanine + H2O => 2 D-Alanine | cytosol | 3.4.13.22 | WP_092648776.1 | -
Murein D,D-endopeptidase (murein5px4p) (periplasm) | H2O + Two disacharide linked murein units, pentapeptide crosslinked tetrapeptide (A2pm->D-ala) (middle of chain) => Two linked disacharide pentapeptide and tetrapeptide murein units (uncrosslinked, middle of chain) | periplasm | - | WP_092648776.1 or WP_092649144.1 | -
Murein D,D-endopeptidase (murein4px4px4p) (periplasm) | H2O + Three disacharide linked murein units (tetrapeptide crosslinked tetrapeptide (A2pm->D-ala) & tetrapeptide corsslinked tetrapeptide (A2pm->D-ala)) (middle of chain) => Three disacharide linked murein units (tetrapeptide crosslinked tetrapeptide (A2pm->D-ala), one uncrosslinked tetrapaptide) (middle of chain) | periplasm | - | WP_092648776.1 or WP_092649144.1 | -
Murein lytic transglycosylase (murein4px4p4p) (periplasm) | Three disacharide linked murein units (tetrapeptide crosslinked tetrapeptide (A2pm->D-ala), one uncrosslinked tetrapaptide) (middle of chain) => N-Acetyl-D-glucosamine(anhydrous)N-Acetylmuramyl-tetrapeptide + Two disacharide linked murein units, tetrapeptide corsslinked tetrapeptide (A2pm->D-ala) (middle of chain) | periplasm | - | WP_092648164.1 | -
N-Acetyl-D-glucosamine(anhydrous)N-Acetylmuramyl-tetrapeptide L,D-carboxypeptidase (periplasmic) | N-Acetyl-D-glucosamine(anhydrous)N-Acetylmuramyl-tetrapeptide + H2O => D-Alanine + N-Acetyl-D-glucosamine(anhydrous)N-Acetylmuramyl-tripeptide | periplasm | - | - | -
N-Acetyl-D-glucosamine(anhydrous)N-Acetylmuramyl-tripeptide amidase (periplasm) | N-Acetyl-D-glucosamine(anhydrous)N-Acetylmuramyl-tripeptide + H2O => L-alanine-D-glutamate-meso-2,6-diaminoheptanedioate + N-Acetyl-D-glucosamine(anhydrous)N-Acetylmuramic acid | periplasm | - | - | -
Murein D,D-endopeptidase (murein4px4p) (periplasm) | H2O + Two disacharide linked murein units, tetrapeptide corsslinked tetrapeptide (A2pm->D-ala) (middle of chain) => Two linked disacharide tetrapeptide murein units (uncrosslinked, middle of chain) | periplasm | - | WP_092648776.1 or WP_092649144.1 | -
Murein lytic transglycosylase (murein4p4p) (periplasm) | Two linked disacharide tetrapeptide murein units (uncrosslinked, middle of chain) => 2 N-Acetyl-D-glucosamine(anhydrous)N-Acetylmuramyl-tetrapeptide | periplasm | - | WP_092648164.1 | -
Murein L,D-endopeptidase (murein5px3p) (periplasm) | H2O + Two disacharide linked murein units, pentapeptide corsslinked tripeptide (A2pm->A2pm) (middle of chain) => Two linked disacharide pentapeptide and tripeptide murein units (uncrosslinked, middle of chain) | periplasm | - | WP_058236856.1 or WP_070725551.1 | -
Murein lytic transglycosylase (murein4p3p) (periplasm) | Two linked disacharide tetrapeptide and tripeptide murein units (uncrosslinked, middle of chain) => N-Acetyl-D-glucosamine(anhydrous)N-Acetylmuramyl-tripeptide + N-Acetyl-D-glucosamine(anhydrous)N-Acetylmuramyl-tetrapeptide | periplasm | - | WP_092648164.1 | -

Subsystem: Murein Recycling